D-Alanine metabolism in Salmonella heidelberg (strain SL476)
Subsystem of Path2Models BMID000000141208, a genome-scale metabolic model of Salmonella heidelberg (strain SL476). It holds 2 reactions and 8 genes.
The model assigns no subsystems; reactions are grouped by the KEGG pathway of their KEGG reaction, so a group may be only a fragment of its pathway. Arrows are two-way because the pipeline did not curate directions.

1. D-alanine:D-alanine ligase (ADP-forming), EC 6.3.2.4
   H(+) + D-alanyl-D-alanine + ADP + phosphate <-> 2 D-alanine zwitterion + ATP  (intracellular)
   Genes: SeHA_C0142 or SeHA_C0476 or MetaCyc_GH9O_163_MONOMER or MetaCyc_GH9O_3205_MONOMER

2. alanine racemase, EC 5.1.1.1
   D-alanine zwitterion <-> L-alanine zwitterion  (intracellular)
   Genes: SeHA_C2000 or SeHA_C4589 or MetaCyc_GH9O_1415_MONOMER or MetaCyc_GH9O_5220_MONOMER

Genes: SeHA_C0142, SeHA_C0476, MetaCyc_GH9O_163_MONOMER, MetaCyc_GH9O_3205_MONOMER, SeHA_C2000, SeHA_C4589, MetaCyc_GH9O_1415_MONOMER, MetaCyc_GH9O_5220_MONOMER